# Lysine degradation - Rhodopseudomonas palustris BisA53
KEGG pathway rpe00310
Organism: Rhodopseudomonas palustris BisA53 (Prokaryotes > Bacteria > Alphaproteobacteria > Rhodopseudomonas)
Genes are placed on KEGG's reference pathway by orthology. The organism may not use every step.
Class: Metabolism > Amino acid metabolism

## Reactions
- 5-Oxopentanoate <=> Glutarate. 5-Oxopentanoate + NAD+ + H2O <=> Glutarate + NADH + H+ (R02401, EC 1.2.1.20). Catalysed by succinate-semialdehyde dehydrogenase / glutarate-semialdehyde dehydrogenase: RPE_0222.
- Glutaryl-CoA => Crotonoyl-CoA. Glutaryl-CoA + Electron-transferring flavoprotein <=> Crotonoyl-CoA + Reduced electron-transferring flavoprotein + CO2 (R02488, EC 1.3.8.6). Catalysed by glutaryl-CoA dehydrogenase: RPE_4356.
- Crotonoyl-CoA => (S)-3-Hydroxybutanoyl-CoA. (S)-3-Hydroxybutanoyl-CoA <=> Crotonoyl-CoA + H2O (R03026, EC 4.2.1.17). Catalysed by enoyl-CoA hydratase: RPE_1836; 3-hydroxyacyl-CoA dehydrogenase / enoyl-CoA hydratase / 3-hydroxybutyryl-CoA epimerase: RPE_0674.
- (S)-3-Hydroxybutanoyl-CoA <=> Acetoacetyl-CoA. (S)-3-Hydroxybutanoyl-CoA + NAD+ <=> Acetoacetyl-CoA + NADH + H+ (R01975, EC 1.1.1.35). Catalysed by 3-hydroxyacyl-CoA dehydrogenase / enoyl-CoA hydratase / 3-hydroxybutyryl-CoA epimerase: RPE_0674.
- Acetoacetyl-CoA => Acetyl-CoA. 2 Acetyl-CoA <=> CoA + Acetoacetyl-CoA (R00238, EC 2.3.1.9). Catalysed by acetyl-CoA C-acetyltransferase: RPE_0168, RPE_0673, RPE_1701, RPE_2372, RPE_4198.
- D-Lysine <=> 6-Amino-2-oxohexanoate (R13034). Catalysed by D-lysine oxidase: RPE_1682.
- [Dihydrolipoyllysine-residue succinyltransferase] S-glutaryldihydrolipoyllysine => Glutaryl-CoA. Glutaryl-CoA + Enzyme N6-(dihydrolipoyl)lysine <=> CoA + [Dihydrolipoyllysine-residue succinyltransferase] S-glutaryldihydrolipoyllysine (R02571, EC 2.3.1.61). Catalysed by 2-oxoglutarate dehydrogenase E2 component (dihydrolipoamide succinyltransferase): RPE_0296.
- Enzyme N6-(dihydrolipoyl)lysine => Enzyme N6-(lipoyl)lysine. Enzyme N6-(dihydrolipoyl)lysine + NAD+ <=> Enzyme N6-(lipoyl)lysine + NADH + H+ (R07618, EC 1.8.1.4). Catalysed by dihydrolipoyl dehydrogenase: RPE_0290, RPE_2618.
- L-Lysine <=> (3S)-3,6-Diaminohexanoate (R00461, EC 5.4.3.2). Catalysed by lysine 2,3-aminomutase: RPE_2928.
- D-Lysine <=> 6-Amino-2-oxohexanoate. D-Lysine + 2-Oxo acid <=> 6-Amino-2-oxohexanoate + D-Amino acid (R02851, EC 2.6.1.21). Catalysed by D-alanine transaminase: RPE_2761.
- 4-Trimethylammoniobutanal => 4-Trimethylammoniobutanoate. 4-Trimethylammoniobutanal + NAD+ + H2O <=> 4-Trimethylammoniobutanoate + NADH + H+ (R03283, EC 1.2.1.3). Catalysed by aldehyde dehydrogenase (NAD+): RPE_2260.
